One subsystem of Lactobacillus pentosus DSM 20314 (Tjmoutinho/Lactobacillus), a genome-scale metabolic model of Lactiplantibacillus pentosus DSM 20314: 4 reactions and 11 genes.
The model file names no subsystems; reactions are grouped by the subsystem or pathway that their identifiers have in BiGG, VMH, KEGG or MetaCyc, so a group may be only a fragment of its pathway.

reaction | equation | compartment | EC | gene rule | PMID
glycerol:NAD+ 2-oxidoreductase | NAD + Glycerol ⇌ NADH + H+ + Glycerone | cytosol | 1.1.1.6 | 1423791_._3_._peg_._3157 or 1423791_._3_._peg_._3157 | -
ATP:glycerol 3-phosphotransferase | ATP + Glycerol ⇌ ADP + H+ + Glycerol-3-phosphate | cytosol | 2.7.1.30 | 1423791_._3_._peg_._2838 or 1423791_._3_._peg_._3025 or 1423791_._3_._peg_._472 | -
Glycerol:NAD+ oxidoreductase | NAD + Glycerol ⇌ NADH + H+ + D-Glyceraldehyde | cytosol | 1.1.1.-, 1.1.1.1, 1.1.1.21 | 1423791_._3_._peg_._1409 or 1423791_._3_._peg_._3074 or 1423791_._3_._peg_._3273 or 1423791_._3_._peg_._560 or 1423791_._3_._peg_._792 or 1423791_._3_._peg_._952 | -
propane-1,3-diol:NAD+ 1-oxidoreductase | NAD + 1,3-Propanediol ⇌ NADH + H+ + 3-Hydroxypropanal | cytosol | 1.1.1.202 | 1423791_._3_._peg_._559 or 1423791_._3_._peg_._559 | -

Genes: 1423791_._3_._peg_._3157, 1423791_._3_._peg_._2838, 1423791_._3_._peg_._3025, 1423791_._3_._peg_._472, 1423791_._3_._peg_._1409, 1423791_._3_._peg_._3074, 1423791_._3_._peg_._3273, 1423791_._3_._peg_._560, 1423791_._3_._peg_._792, 1423791_._3_._peg_._952, 1423791_._3_._peg_._559

Subsystem: Glycerolipid metabolism